Nitrogen metabolism in Salmonella enterica subsp enterica serovar Montevideo str 556152
Subsystem of AGORA2 Salmonella enterica subsp enterica serovar Montevideo str 556152, a genome-scale metabolic model of Salmonella enterica subsp enterica serovar Montevideo str 556152, version 2.01. It holds 3 reactions and 3 genes.

reaction | equation | compartment | EC | gene rule | PMID
NADH:hydroxylamine oxidoreductase | H2O + NAD+ + Ammonium ⇌ 2 H+ + Hydroxylamine + NADH | cytosol | - | SEEM6152_RS35395 or WP_000458782.1 | -
nitric oxide dioxygenase | NADH + 2 Nitric oxide + 2 O2 → H+ + NAD+ + 2 Nitrate | cytosol | 1.14.12.17 | 871586.3.2745_88.peg | -
nitric oxide dioxygenase | NADPH + 2 Nitric oxide + 2 O2 → H+ + NADP+ + 2 Nitrate | cytosol | 1.14.12.17 | 871586.3.2745_88.peg | -

Genes: SEEM6152_RS35395, WP_000458782.1, 871586.3.2745_88.peg